One subsystem of SRR22360817_bin.11 (ParkinsonLab/Chicken_microbiome), a genome-scale metabolic model of an organism or community that the file does not name: 4 reactions and 1 gene.
The model file names no subsystems; reactions are grouped by the subsystem or pathway that their identifiers have in BiGG, VMH, KEGG or MetaCyc, so a group may be only a fragment of its pathway.

1. 4-Hydroxymuconic-semialdehyde:NAD+ oxidoreductase, EC 1.2.1.61
   H2O + NAD + 4-Hydroxymuconic semialdehyde → 2 H+ + NADH + Maleylacetate  (cytosol)
   Genes: k141_10437_6814_5387

2. 3-oxoadipate:NAD+ oxidoreductase, EC 1.3.1.32
   H+ + NADH + Maleylacetate → NAD + 3-Oxoadipate  (cytosol)
   Genes: k141_10437_6814_5387

3. 3-oxoadipate:NADP+ oxidoreductase, EC 1.3.1.32
   H+ + NADPH + Maleylacetate → NADP + 3-Oxoadipate  (cytosol)
   Genes: k141_10437_6814_5387

4. maleylacetate reductase, EC 1.3.1.32
   H+ + NADH + 5-Methylmaleylacetate → NAD + 2-Methyl-3-oxoadipate  (cytosol)
   Genes: k141_10437_6814_5387

Subsystem: 4-hydroxyacetophenone degradation